SRR9219923.asm1 (Gibbons-Lab/2021_microbiome_course_data): Glutamate metabolism
Organism: an organism or community that the file does not name
7 reactions and 12 genes.
The model file names no subsystems; reactions are grouped by the subsystem or pathway that their identifiers have in BiGG, VMH, KEGG or MetaCyc, so a group may be only a fragment of its pathway.

1. UDP N acetylglucosamine diphosphorylase (UDPACGLP), EC 2.7.7.23
   N-Acetyl-D-glucosamine 1-phosphate + H+ + UTP <=> Diphosphate + UDP-N-acetyl-D-galactosamine  (cytosol)
   MetaNetX MNXR105047

2. Glutamine synthetase (GLNS), EC 6.3.1.2
   ATP + L-Glutamate + Ammonium => ADP + L-Glutamine + H+ + Phosphate  (cytosol)
   Genes: k141_59_25
   Rhea 16169, 16170; KEGG R00253; MetaNetX MNXR100024

3. Glutaminase (GLUN), EC 1.4.1.13, 1.4.7.1, 3.5.1.2, 3.5.1.38, 4.3.3.6, 6.3.4.2, 6.3.5.2, 6.3.5.4, 6.3.5.5
   L-Glutamine + H2O => L-Glutamate + Ammonium  (cytosol)
   Genes: k141_222_18 or k141_329_1 or k141_336_54 or k141_336_55 or k141_353_4
   Rhea 15889, 15890; KEGG R00256; MetaNetX MNXR100030

4. Glutamate dehydrogenase  NAD (GLUDxi), EC 1.4.1.2, 1.4.1.3, 1.4.1.4
   L-Glutamate + H2O + NAD+ <=> 2-Oxoglutarate + H+ + NADH + Ammonium  (cytosol)
   Genes: k141_107_18
   Rhea 15133, 15134; KEGG R00243; MetaNetX MNXR100085

5. Glutamate dehydrogenase (NADP) (GLUDy), EC 1.4.1.13, 1.4.1.3, 1.4.1.4
   L-Glutamate + H2O + NADP+ <=> 2-Oxoglutarate + H+ + NADPH + Ammonium  (cytosol)
   Genes: k141_107_18 or (k141_222_18 and k141_59_16)
   Rhea 11612, 11613; KEGG R00248; MetaNetX MNXR100086

6. Glutamate synthase  NADH2 (GLUSx), EC 1.4.1.14
   2-Oxoglutarate + L-Glutamine + H+ + NADH => 2 L-Glutamate + NAD+  (cytosol)
   Genes: k141_222_18 or k141_225_15 or k141_59_16 or (k141_250_12 and k141_59_16) or (k141_59_16 and k141_59_17)
   Rhea 13753, 13754; KEGG R00093; MetaNetX MNXR100289

7. Glutamate synthase (NADPH) (GLUSy), EC 1.4.1.13
   2-Oxoglutarate + L-Glutamine + H+ + NADPH => 2 L-Glutamate + NADP+  (cytosol)
   Genes: k141_222_18 or k141_225_15 or k141_59_16 or k141_87_94 or (k141_222_18 and k141_59_16) or (k141_59_16 and k141_59_17)
   Rhea 15501, 15502; KEGG R00114; MetaNetX MNXR100291

Genes: k141_59_25, k141_107_18, k141_222_18, k141_59_16, k141_329_1, k141_336_54, k141_336_55, k141_353_4, k141_225_15, k141_250_12, k141_59_17, k141_87_94